One subsystem of EcuniculiGBM1 (maureencarey/paradigm), a genome-scale metabolic model of an organism or community that the file does not name: 7 reactions and 8 genes.
The model file names no subsystems; reactions are grouped by the subsystem or pathway that their identifiers have in BiGG, VMH, KEGG or MetaCyc, so a group may be only a fragment of its pathway.

1. Thioredoxin reductase (NADPH), EC 1.6.4.5, 1.8.1.9
   H+ + Nicotinamide adenine dinucleotide phosphate - reduced + Oxidized thioredoxin => Nicotinamide adenine dinucleotide phosphate + Reduced thioredoxin  (cytosol)
   Genes: ECU02_0940-t26_1-p1

2. Glycerol-3-phosphate dehydrogenase (menaquinone-8)
   Glycerol 3-phosphate + Menaquinone 8 => Dihydroxyacetone phosphate + Menaquinol 8  (cytosol)
   Genes: ECU10_0870-t26_1-p1

3. Glycerol-3-phosphate dehydrogenase (ubiquinone-8)
   Glycerol 3-phosphate + Ubiquinone-8 => Dihydroxyacetone phosphate + Ubiquinol-8  (cytosol)
   Genes: ECU10_0870-t26_1-p1

4. Calcium transport via ABC system, EC 3.6.3.8
   ATP [cytosol] + Calcium [extracellular space] + H2O [cytosol] => ADP [cytosol] + Calcium [cytosol] + H+ [cytosol] + Phosphate [cytosol]
   Genes: ECU02_0330-t26_1-p1 or ECU09_1440-t26_1-p1

5. Glycerol-3-phosphate dehydrogenase (demethylmenaquinone-8), EC 1.1.99.5
   2-Demethylmenaquinone 8 + Glycerol 3-phosphate => 2-Demethylmenaquinol 8 + Dihydroxyacetone phosphate  (cytosol)
   Genes: ECU10_0870-t26_1-p1

6. ATP synthase (four protons for one ATP), EC 3.6.3.14
   ADP [cytosol] + 4 H+ [extracellular space] + Phosphate [cytosol] => ATP [cytosol] + H2O [cytosol] + 3 H+ [cytosol]
   Genes: (ECU09_1790-t26_1-p1 and ECU10_0140-t26_1-p1 and ECU10_1040-t26_1-p1 and ECU11_1280i-t26_1-p1) or (ECU09_1790-t26_1-p1 and ECU10_0140-t26_1-p1 and ECU10_1040-t26_1-p1) or (ECU10_0140-t26_1-p1 and ECU10_1040-t26_1-p1 and ECU11_1280i-t26_1-p1) or (ECU10_0140-t26_1-p1 and ECU10_1040-t26_1-p1) or (ECU10_1040-t26_1-p1 and ECU10_1040-t26_1-p1) or ECU10_1040-t26_1-p1

7. QRr
   H+ + Nicotinamide adenine dinucleotide phosphate - reduced + Ubiquinone => Nicotinamide adenine dinucleotide phosphate + Ubiquinol  (cytosol)

Subsystem: Oxidative Phosphorylation